AGORA2 Escherichia coli KTE220: N-glycan degradation
Organism: Escherichia coli KTE220
7 reactions and 8 genes.

- CMP-N-acetyl-beta-neuraminate(2-) + alpha-N-acetylneuraminosyl-(2->3)-beta-D-galactosyl-(1->4)-beta-D-glucosylceramide(1-) <=> CMP + GD3 + H+ in the cytosol. CMP-N-acetylneuraminate:alpha-N-acetylneuraminyl-2,3-beta-D-galactoside alpha-2,8-N-acetylneuraminyltransferase, encoded by WP_000347211.1 or A17E_RS22500.
- alpha-N-Acetylneuraminyl-2,3-beta-D-galactosyl-R + CMP-N-acetyl-beta-neuraminate(2-) <=> alpha-N-Acetylneuraminyl-2,8-alpha-N-acetylneuraminyl-2,3-beta-D- galactosyl-R + CMP + H+ in the cytosol. CMP-N-acetylneuraminate:alpha-N-acetylneuraminyl-2,3-beta-D-galactoside alpha-2,8-N-acetylneuraminyltransferase, encoded by WP_000347211.1 or A17E_RS22500.
- N-acetylneuraminate + GT1b <=> GQ1 + H2O in the cytosol. Acylneuraminyl hydrolase, encoded by WP_000871498.1.
- N-acetylneuraminate + D-galactosyl-N-acylsphingosine + H+ <=> N-Acetylneuraminyl-Galactosylceramide + H2O in the cytosol. Acylneuraminyl hydrolase, encoded by WP_000871498.1.
- D-galactopyranose 1-phosphate + H2O <=> L-Galactose + phosphate in the cytosol. beta-L-galactose-1-phosphate phosphohydrolase, encoded by WP_001298457.1.
- ganglioside GM1 + H2O <=> N-Acetyl-D-galactosaminyl-1,4-beta-N-acetylneuraminyl-2,3-alpha-D- galactosyl-1,4-beta-D-glucosylceramide + D-Galactose in the cytosol. D-Galactosyl-N-acetyl-D-galactosaminyl-(N-acetylneuraminyl)-D- galactosyl-D-glucosylceramide galactohydrolase, encoded by A17E_RS22800 or WP_000177874.1.
- D-Galactosyl-1,4-beta-D-glucosyl-R + UDP-D-galactose(2-) <=> D-Galactosyl-1,3-beta-D-galactosyl-1,4-beta-D-glucosyl-R + H+ + UDP in the cytosol. UDP-alpha-D-galactose:D-galactosyl-(1->4)-beta-D-glucosyl-R 3-beta-galactosyltransferase, encoded by WP_000139678.1 or A17E_RS00595.